A KEGG organism pathway
Organism: Thalassomonas haliotis (Prokaryotes > Bacteria > other Gammaproteobacteria > Thalassomonas) (part 1 of 2)
Projected from a reference pathway through KEGG orthologs, so not all of it need apply to this organism.

Reaction sequence 1:
1) beta-D-Glucose 6-phosphate <=> D-Glucono-1,5-lactone 6-phosphate. beta-D-Glucose 6-phosphate + NADP+ <=> D-Glucono-1,5-lactone 6-phosphate + NADPH + H+ (R02736, EC 1.1.1.363, 1.1.1.49). Catalysed by glucose-6-phosphate 1-dehydrogenase: zwf (H3N35_15185). Alternatively: beta-D-Glucose 6-phosphate + NAD+ <=> D-Glucono-1,5-lactone 6-phosphate + NADH + H+ (R10907, EC 1.1.1.363). Catalysed by glucose-6-phosphate 1-dehydrogenase: zwf.
2) D-Glucono-1,5-lactone 6-phosphate <=> 6-Phospho-D-gluconate. D-Glucono-1,5-lactone 6-phosphate + H2O <=> 6-Phospho-D-gluconate (R02035, EC 3.1.1.31). Catalysed by 6-phosphogluconolactonase: pgl (H3N35_15180).
3) 6-Phospho-D-gluconate <=> D-Ribulose 5-phosphate. 6-Phospho-D-gluconate + NADP+ <=> D-Ribulose 5-phosphate + CO2 + NADPH + H+ (R01528, EC 1.1.1.44). Catalysed by 6-phosphogluconate dehydrogenase: gndA (H3N35_15155). Alternatively: 6-Phospho-D-gluconate + NAD+ <=> D-Ribulose 5-phosphate + CO2 + NADH + H+ (R10221, EC 1.1.1.343). Catalysed by 6-phosphogluconate dehydrogenase: gndA.
4) D-Ribulose 5-phosphate <=> D-Xylulose 5-phosphate (R01529, EC 5.1.3.1). Catalysed by ribulose-phosphate 3-epimerase: rpe (H3N35_03205).
5) From the product of step 3: D-Ribulose 5-phosphate <=> D-Ribose 5-phosphate. D-Ribose 5-phosphate <=> D-Ribulose 5-phosphate (R01056, EC 5.3.1.6). Catalysed by ribose 5-phosphate isomerase A: rpiA (H3N35_07610).
6) D-Ribose 5-phosphate + D-Xylulose 5-phosphate <=> Sedoheptulose 7-phosphate + D-Glyceraldehyde 3-phosphate. Sedoheptulose 7-phosphate + D-Glyceraldehyde 3-phosphate <=> D-Ribose 5-phosphate + D-Xylulose 5-phosphate (R01641, EC 2.2.1.1). Catalysed by transketolase: tkt (H3N35_07020).
7) Sedoheptulose 7-phosphate + D-Glyceraldehyde 3-phosphate <=> D-Erythrose 4-phosphate + D-Fructose 6-phosphate (R08575, EC 2.2.1.2). Catalysed by transaldolase: tal (H3N35_04710).
8) D-Erythrose 4-phosphate + D-Xylulose 5-phosphate <=> D-Fructose 6-phosphate + D-Glyceraldehyde 3-phosphate. D-Fructose 6-phosphate + D-Glyceraldehyde 3-phosphate <=> D-Erythrose 4-phosphate + D-Xylulose 5-phosphate (R01067, EC 2.2.1.1). Catalysed by transketolase: tkt.
9) D-Fructose 6-phosphate <=> alpha-D-Glucose 6-phosphate. alpha-D-Glucose 6-phosphate <=> D-Fructose 6-phosphate (R13199, EC 5.3.1.9). Catalysed by glucose-6-phosphate isomerase: pgi (H3N35_07635), pgi (H3N35_17955), pgi (H3N35_22965), pgi (H3N35_24630), pgi (H3N35_25040).
10) alpha-D-Glucose 6-phosphate <=> beta-D-Glucose 6-phosphate (R02739, EC 5.1.3.15, 5.3.1.9). Catalysed by glucose-6-phosphate 1-epimerase: H3N35_06630; glucose-6-phosphate isomerase: pgi.

Reaction sequence 2:
1) Oxaloacetate + Propanoyl-CoA <=> 2-Methylcitrate. 2-Methylcitrate + CoA <=> Propanoyl-CoA + Oxaloacetate + H2O (R00931, EC 2.3.3.5). Catalysed by 2-methylcitrate synthase: prpC (H3N35_24720).
2) 2-Methylcitrate <=> 2-Methyl-trans-aconitate. 2-Methylcitrate <=> 2-Methyl-trans-aconitate + H2O (R11263, EC 4.2.1.117). Catalysed by 2-methylcitrate dehydratase (2-methyl-trans-aconitate forming): acnD (H3N35_24725).
3) 2-Methyl-trans-aconitate <=> (Z)-But-2-ene-1,2,3-tricarboxylate (R11264, EC 5.3.3.-). Catalysed by 2-methylaconitate isomerase: prpF (H3N35_24730).
4) (Z)-But-2-ene-1,2,3-tricarboxylate <=> (2S,3R)-3-Hydroxybutane-1,2,3-tricarboxylate. (2S,3R)-3-Hydroxybutane-1,2,3-tricarboxylate <=> (Z)-But-2-ene-1,2,3-tricarboxylate + H2O (R04425, EC 4.2.1.99). Catalysed by aconitate hydratase 2 / 2-methylisocitrate dehydratase: acnB (H3N35_23765).
5) (2S,3R)-3-Hydroxybutane-1,2,3-tricarboxylate <=> Succinate. (2S,3R)-3-Hydroxybutane-1,2,3-tricarboxylate <=> Pyruvate + Succinate (R00409, EC 4.1.3.30). Catalysed by isocitrate/methylisocitrate lyase: H3N35_06985; methylisocitrate lyase: prpB (H3N35_24715).
6) Succinate <=> Fumarate. Quinone + Succinate <=> Hydroquinone + Fumarate (R02164, EC 1.3.5.1). Catalysed by succinate dehydrogenase flavoprotein subunit: sdhA (H3N35_18830); succinate dehydrogenase iron-sulfur subunit: H3N35_18825; succinate dehydrogenase cytochrome b subunit: sdhC (H3N35_18840); succinate dehydrogenase membrane anchor subunit: sdhD (H3N35_18835).
7) Fumarate <=> (S)-Malate. (S)-Malate <=> Fumarate + H2O (R01082, EC 4.2.1.2). Catalysed by fumarate hydratase, class I: H3N35_17510; fumarate hydratase, class II: fumC (H3N35_17360).
8) (S)-Malate <=> Oxaloacetate. (S)-Malate + NAD+ <=> Oxaloacetate + NADH + H+ (R00342, EC 1.1.1.37). Catalysed by malate dehydrogenase: mdh (H3N35_02425).

Reaction sequence 3:
1) Nitrate <=> Nitrite. Nitrite + Acceptor + H2O <=> Nitrate + Reduced acceptor (R00798, EC 1.7.99.-). Catalysed by assimilatory nitrate reductase catalytic subunit: H3N35_25275; nitrate reductase (cytochrome): napA (H3N35_04645); nitrate reductase (cytochrome), electron transfer subunit: H3N35_04640.
- Alternative to step 1: Nitrate => Nitrite. 2 Ferrocytochrome + Nitrate <=> 2 Ferricytochrome + Nitrite + H2O (R03071, EC 1.9.6.1). Catalysed by nitrate reductase (cytochrome): napA.
2) Nitrite <=> Nitric oxide. Nitric oxide + H2O + Ferricytochrome c <=> Nitrite + Ferrocytochrome c + H+ (R00783, EC 1.7.2.1). Catalysed by nitrite reductase (NO-forming): H3N35_05365. Alternatively: Nitric oxide + H2O + Oxidized azurin <=> Nitrite + Reduced azurin + H+ (R00785, EC 1.7.2.1). Catalysed by nitrite reductase (NO-forming): H3N35_05365.
3) Nitric oxide <=> Nitrous oxide. 2 Nitric oxide + 2 Ferrocytochrome c + 2 H+ <=> Nitrous oxide + 2 Ferricytochrome c + H2O (R00294, EC 1.7.2.5). Catalysed by nitric oxide reductase subunit C: H3N35_12665; nitric oxide reductase subunit B: H3N35_08855, H3N35_12670.
4) Nitrous oxide <=> Nitrogen. Nitrogen + 2 Ferricytochrome c + H2O <=> Nitrous oxide + 2 Ferrocytochrome c + 2 H+ (R02804, EC 1.7.2.4). Catalysed by nitrous-oxide reductase: H3N35_02865.

Reaction sequence 4:
1) beta-D-Glucose 6-phosphate <=> D-Glucono-1,5-lactone 6-phosphate. Reaction R02736 (zwf), as in step 1 of reaction sequence 1.
2) D-Glucono-1,5-lactone 6-phosphate <=> 6-Phospho-D-gluconate. Reaction R02035 (pgl), as in step 2 of reaction sequence 1.
3) 6-Phospho-D-gluconate <=> 2-Dehydro-3-deoxy-6-phospho-D-gluconate. 6-Phospho-D-gluconate <=> 2-Dehydro-3-deoxy-6-phospho-D-gluconate + H2O (R02036, EC 4.2.1.12). Catalysed by phosphogluconate dehydratase: H3N35_15175.
4) 2-Dehydro-3-deoxy-6-phospho-D-gluconate <=> D-Glyceraldehyde 3-phosphate + Pyruvate (R05605, EC 4.1.2.14). Catalysed by 2-dehydro-3-deoxyphosphogluconate aldolase / (4S)-4-hydroxy-2-oxoglutarate aldolase: H3N35_15165.

Reaction sequence 5:
1) Sulfate <=> Adenylyl sulfate. ATP + Sulfate <=> Diphosphate + Adenylyl sulfate (R00529, EC 2.7.7.4). Catalysed by sulfate adenylyltransferase subunit 1: cysN (H3N35_07645); sulfate adenylyltransferase subunit 2: cysD (H3N35_07640).
2) Adenylyl sulfate <=> 3'-Phosphoadenylyl sulfate. ATP + Adenylyl sulfate <=> ADP + 3'-Phosphoadenylyl sulfate (R00509, EC 2.7.1.25). Catalysed by adenylylsulfate kinase: cysC (H3N35_07655).
3) 3'-Phosphoadenylyl sulfate <=> Sulfite. Thioredoxin + 3'-Phosphoadenylyl sulfate <=> Thioredoxin disulfide + Sulfite + Adenosine 3',5'-bisphosphate (R02021, EC 1.8.4.8). Catalysed by phosphoadenosine phosphosulfate reductase: H3N35_23080.
4) Sulfite <=> Hydrogen sulfide. Hydrogen sulfide + 3 NADP+ + 3 H2O <=> Sulfite + 3 NADPH + 3 H+ (R00858, EC 1.8.1.2). Catalysed by sulfite reductase (NADPH) flavoprotein alpha-component: H3N35_23090; sulfite reductase (NADPH) hemoprotein beta-component: cysI (H3N35_23085).

Reaction sequence 6:
1) Acetyl-CoA <=> Acetyl phosphate. Acetyl-CoA + Orthophosphate <=> CoA + Acetyl phosphate (R00230, EC 2.3.1.8). Catalysed by phosphate acetyltransferase: pta (H3N35_15705).
2) Acetyl phosphate <=> Acetate. ATP + Acetate <=> ADP + Acetyl phosphate (R00315, EC 2.7.2.1). Catalysed by acetate kinase: H3N35_15700.

Reaction sequence 7 (genes listed for only part of it):
1) CO2 + D-Ribulose 1,5-bisphosphate <=> 3-Phospho-D-glycerate. Reaction R00024. No gene is listed for this step.
2) 3-Phospho-D-glycerate <=> 3-Phospho-D-glyceroyl phosphate. ATP + 3-Phospho-D-glycerate <=> ADP + 3-Phospho-D-glyceroyl phosphate (R01512, EC 2.7.2.3). Catalysed by phosphoglycerate kinase: H3N35_07010.
3) 3-Phospho-D-glyceroyl phosphate <=> D-Glyceraldehyde 3-phosphate. D-Glyceraldehyde 3-phosphate + Orthophosphate + NAD+ <=> 3-Phospho-D-glyceroyl phosphate + NADH + H+ (R01061, EC 1.2.1.12). Catalysed by glyceraldehyde 3-phosphate dehydrogenase (phosphorylating): H3N35_15145, gap (H3N35_15160).
4) D-Glyceraldehyde 3-phosphate <=> Glycerone phosphate (R01015, EC 5.3.1.1). Catalysed by triosephosphate isomerase (TIM): H3N35_11110.
5) D-Glyceraldehyde 3-phosphate + Glycerone phosphate <=> D-Fructose 1,6-bisphosphate. D-Fructose 1,6-bisphosphate <=> Glycerone phosphate + D-Glyceraldehyde 3-phosphate (R01068, EC 4.1.2.13). Catalysed by fructose-bisphosphate aldolase, class I: H3N35_07005; fructose-bisphosphate aldolase, class II: H3N35_07000.
6) D-Fructose 1,6-bisphosphate <=> D-Fructose 6-phosphate. D-Fructose 1,6-bisphosphate + H2O <=> D-Fructose 6-phosphate + Orthophosphate (R00762, EC 3.1.3.11). Catalysed by fructose-1,6-bisphosphatase I: H3N35_23015.
7) D-Fructose 6-phosphate + D-Glyceraldehyde 3-phosphate <=> D-Erythrose 4-phosphate + D-Xylulose 5-phosphate. Reaction R01067 (tkt), as in step 8 of reaction sequence 1.
8) D-Erythrose 4-phosphate + Glycerone phosphate <=> Sedoheptulose 1,7-bisphosphate. Sedoheptulose 1,7-bisphosphate <=> Glycerone phosphate + D-Erythrose 4-phosphate (R01829, EC 4.1.2.13). Catalysed by fructose-bisphosphate aldolase, class I: H3N35_07005; fructose-bisphosphate aldolase, class II: H3N35_07000.
9) From the product of step 7: D-Erythrose 4-phosphate + D-Fructose 6-phosphate <=> Sedoheptulose 7-phosphate + D-Glyceraldehyde 3-phosphate. Reaction R08575 (tal), as in step 7 of reaction sequence 1.
10) From the product of step 8: Sedoheptulose 1,7-bisphosphate <=> Sedoheptulose 7-phosphate. Reaction R01845. No gene is listed for this step.
11) Sedoheptulose 7-phosphate + D-Glyceraldehyde 3-phosphate <=> D-Ribose 5-phosphate + D-Xylulose 5-phosphate. Reaction R01641 (tkt), as in step 6 of reaction sequence 1.
12) D-Ribose 5-phosphate <=> D-Ribulose 5-phosphate. Reaction R01056 (rpiA), as in step 5 of reaction sequence 1.
13) From the product of step 11: D-Xylulose 5-phosphate <=> D-Ribulose 5-phosphate. Reaction R01529 (rpe), as in step 4 of reaction sequence 1.
14) D-Ribulose 5-phosphate <=> D-Ribulose 1,5-bisphosphate. ATP + D-Ribulose 5-phosphate <=> ADP + D-Ribulose 1,5-bisphosphate (R01523, EC 2.7.1.19). Catalysed by phosphoribulokinase: H3N35_25330.

Reaction sequence 8 (genes listed for only part of it):
1) Acetyl-CoA <=> Pyruvate. Reaction R01196 or R10866. No gene is listed for this step.
2) Pyruvate <=> Phosphoenolpyruvate. ATP + Pyruvate + H2O <=> AMP + Phosphoenolpyruvate + Orthophosphate (R00199, EC 2.7.9.2). Catalysed by pyruvate, water dikinase: ppsA (H3N35_14325).
3) Phosphoenolpyruvate <=> Oxaloacetate. Reaction R00345. No gene is listed for this step.
4) Oxaloacetate <=> (S)-Malate. Reaction R00342 (mdh), as in step 8 of reaction sequence 2.
5) (S)-Malate <=> Fumarate. Reaction R01082 (H3N35_17510, fumC), as in step 7 of reaction sequence 2.
6) Fumarate <=> Succinate. Reaction R02164 (sdhA, H3N35_18825, sdhC, sdhD), as in step 6 of reaction sequence 2.
7) Succinate <=> Succinyl-CoA. ATP + Succinate + CoA <=> ADP + Orthophosphate + Succinyl-CoA (R00405, EC 6.2.1.5). Catalysed by succinyl-CoA synthetase alpha subunit: sucD (H3N35_18805); succinyl-CoA synthetase beta subunit: sucC (H3N35_18810).
8) Succinyl-CoA <=> 2-Oxoglutarate. Reaction R01197. No gene is listed for this step.
9) 2-Oxoglutarate <=> Isocitrate. Isocitrate + NADP+ <=> 2-Oxoglutarate + CO2 + NADPH + H+ (R00267, EC 1.1.1.42). Catalysed by isocitrate dehydrogenase: icd (H3N35_14140), H3N35_14145.
10) Isocitrate <=> cis-Aconitate. Isocitrate <=> cis-Aconitate + H2O (R01900, EC 4.2.1.3). Catalysed by aconitate hydratase 2 / 2-methylisocitrate dehydratase: acnB.
11) cis-Aconitate <=> Citrate. Citrate <=> cis-Aconitate + H2O (R01325, EC 4.2.1.3). Catalysed by aconitate hydratase 2 / 2-methylisocitrate dehydratase: acnB.
12) Citrate <=> (3S)-Citryl-CoA. Reaction R01322. No gene is listed for this step.
13) (3S)-Citryl-CoA <=> Oxaloacetate + Acetyl-CoA. Reaction R00354. No gene is listed for this step.

Reaction sequence 9 (genes listed for only part of it):
1) Glycine <=> L-Serine. 5,10-Methylenetetrahydrofolate + Glycine + H2O <=> Tetrahydrofolate + L-Serine (R00945, EC 2.1.2.1). Catalysed by glycine hydroxymethyltransferase: H3N35_05420.
2) L-Serine <=> Hydroxypyruvate. L-Serine + Glyoxylate <=> Hydroxypyruvate + Glycine (R00588, EC 2.6.1.45). Catalysed by alanine-glyoxylate transaminase / serine-glyoxylate transaminase / serine-pyruvate transaminase: H3N35_19130, H3N35_25805.
3) Hydroxypyruvate <=> D-Glycerate. D-Glycerate + NAD+ <=> Hydroxypyruvate + NADH + H+ (R01388, EC 1.1.1.29, 1.1.1.81). Catalysed by glycerate dehydrogenase: H3N35_04205; glyoxylate/hydroxypyruvate reductase: H3N35_07025.
4) D-Glycerate <=> 2-Phospho-D-glycerate. Reaction R08572. No gene is listed for this step.
5) 2-Phospho-D-glycerate <=> Phosphoenolpyruvate. 2-Phospho-D-glycerate <=> Phosphoenolpyruvate + H2O (R00658, EC 4.2.1.11). Catalysed by enolase 1/2/3: eno (H3N35_04985).
6) Phosphoenolpyruvate <=> Oxaloacetate. Reaction R00345. No gene is listed for this step.
7) Oxaloacetate <=> (S)-Malate. Reaction R00342 (mdh), as in step 8 of reaction sequence 2.
8) (S)-Malate <=> L-Malyl-CoA. Reaction R01256. No gene is listed for this step.
9) L-Malyl-CoA <=> Glyoxylate. Reaction R00473. No gene is listed for this step.
10) Glyoxylate <=> Glycine. Reaction R00588 (H3N35_19130, H3N35_25805), as in step 2 of reaction sequence 9.

Reaction sequence 10 (genes listed for only part of it):
1) S,S-Dimethyl-beta-propiothetin <=> Dimethyl sulfide + 3-Hydroxypropanoate. Reaction R13452. No gene is listed for this step.
2) 3-Hydroxypropanoate <=> 3-Oxopropanoate (R13457). Catalysed by 3-hydroxypropionate dehydrogenase: H3N35_24735.
3) 3-Oxopropanoate <=> Acetyl-CoA. 3-Oxopropanoate + CoA + NAD+ <=> Acetyl-CoA + CO2 + NADH + H+ (R00705, EC 1.2.1.18, 1.2.1.27). Catalysed by malonate-semialdehyde dehydrogenase (acetylating) / methylmalonate-semialdehyde dehydrogenase: H3N35_20060. Alternatively: 3-Oxopropanoate + CoA + NADP+ <=> Acetyl-CoA + CO2 + NADPH + H+ (R00706, EC 1.2.1.18). Catalysed by malonate-semialdehyde dehydrogenase (acetylating) / methylmalonate-semialdehyde dehydrogenase: H3N35_20060.

Further reactions:
- Acetyl-CoA <=> Malonyl-CoA. ATP + Acetyl-CoA + HCO3- <=> ADP + Orthophosphate + Malonyl-CoA (R00742, EC 6.4.1.2). Catalysed by acetyl-CoA carboxylase, biotin carboxylase subunit: accC (H3N35_22710); acetyl-CoA carboxylase carboxyl transferase subunit alpha: accA (H3N35_19410); acetyl-CoA carboxylase carboxyl transferase subunit beta: H3N35_09310; acetyl-CoA carboxylase biotin carboxyl carrier protein: H3N35_22705.
- 3-Hydroxypropionyl-CoA <=> Propenoyl-CoA. 3-Hydroxypropionyl-CoA <=> Propenoyl-CoA + H2O (R03045, EC 4.2.1.17). Catalysed by 3-hydroxyacyl-CoA dehydrogenase / enoyl-CoA hydratase / 3-hydroxybutyryl-CoA epimerase: fadJ (H3N35_07730), H3N35_08840; 3-hydroxyacyl-CoA dehydrogenase / enoyl-CoA hydratase / 3-hydroxybutyryl-CoA epimerase / enoyl-CoA isomerase: fadB (H3N35_23040).
- Crotonoyl-CoA <=> (S)-3-Hydroxybutanoyl-CoA. (S)-3-Hydroxybutanoyl-CoA <=> Crotonoyl-CoA + H2O (R03026, EC 4.2.1.17). Catalysed by 3-hydroxyacyl-CoA dehydrogenase / enoyl-CoA hydratase / 3-hydroxybutyryl-CoA epimerase: fadJ, H3N35_08840; 3-hydroxyacyl-CoA dehydrogenase / enoyl-CoA hydratase / 3-hydroxybutyryl-CoA epimerase / enoyl-CoA isomerase: fadB.
- (S)-3-Hydroxybutanoyl-CoA <=> Acetoacetyl-CoA. (S)-3-Hydroxybutanoyl-CoA + NAD+ <=> Acetoacetyl-CoA + NADH + H+ (R01975, EC 1.1.1.35). Catalysed by 3-hydroxyacyl-CoA dehydrogenase / enoyl-CoA hydratase / 3-hydroxybutyryl-CoA epimerase: fadJ, H3N35_08840; 3-hydroxyacyl-CoA dehydrogenase / enoyl-CoA hydratase / 3-hydroxybutyryl-CoA epimerase / enoyl-CoA isomerase: fadB.
- Acetoacetyl-CoA <=> Acetyl-CoA. 2 Acetyl-CoA <=> CoA + Acetoacetyl-CoA (R00238, EC 2.3.1.16, 2.3.1.9). Catalysed by acetyl-CoA C-acetyltransferase: H3N35_08835, H3N35_16620; acetyl-CoA acyltransferase: fadI (H3N35_07725), fadA (H3N35_23035).
- 2-Hydroxymuconate semialdehyde <=> 2-Hydroxymuconate. 2-Hydroxymuconate semialdehyde + NAD+ + H2O <=> 2-Hydroxymuconate + NADH + H+ (R02762, EC 1.2.1.85). Catalysed by aminomuconate-semialdehyde/2-hydroxymuconate-6-semialdehyde dehydrogenase: H3N35_10260.
- 2-Hydroxy-5-methyl-cis,cis-muconic semialdehyde <=> 2-Hydroxy-5-methyl-cis,cis-muconate. 2-Hydroxy-5-methyl-cis,cis-muconic semialdehyde + NAD+ + H2O <=> 2-Hydroxy-5-methyl-cis,cis-muconate + NADH + H+ (R05353, EC 1.2.1.85). Catalysed by aminomuconate-semialdehyde/2-hydroxymuconate-6-semialdehyde dehydrogenase: H3N35_10260.
- Acetoacetyl-CoA <=> (R)-3-Hydroxybutanoyl-CoA. (R)-3-Hydroxybutanoyl-CoA + NADP+ <=> Acetoacetyl-CoA + NADPH + H+ (R01977, EC 1.1.1.36). Catalysed by acetoacetyl-CoA reductase: phbB (H3N35_18270).
- Oxaloacetate + Acetyl-CoA <=> Citrate. Citrate + CoA <=> Acetyl-CoA + H2O + Oxaloacetate (R00351, EC 2.3.3.1, 2.3.3.5). Catalysed by citrate synthase: H3N35_18845; 2-methylcitrate synthase: prpC.
- Isocitrate <=> Oxalosuccinate. Isocitrate + NADP+ <=> Oxalosuccinate + NADPH + H+ (R01899, EC 1.1.1.42). Catalysed by isocitrate dehydrogenase: icd, H3N35_14145.
- Oxalosuccinate <=> 2-Oxoglutarate. Oxalosuccinate <=> 2-Oxoglutarate + CO2 (R00268, EC 1.1.1.42). Catalysed by isocitrate dehydrogenase: icd, H3N35_14145.
- 2-Oxoglutarate <=> L-Glutamate. L-Glutamate + NADP+ + H2O <=> 2-Oxoglutarate + Ammonia + NADPH + H+ (R00248, EC 1.4.1.13, 1.4.1.4). Catalysed by glutamate dehydrogenase (NADP+): H3N35_09035; glutamate synthase (NADPH) large chain: gltB (H3N35_02110); glutamate synthase (NADPH) small chain: H3N35_02105.
- 5-Oxopentanoate <=> Glutarate. 5-Oxopentanoate + NAD+ + H2O <=> Glutarate + NADH + H+ (R02401, EC 1.2.1.20). Catalysed by succinate-semialdehyde dehydrogenase / glutarate-semialdehyde dehydrogenase: H3N35_05340.
- Glutarate <=> Glutaryl-CoA. Glutarate + Succinyl-CoA <=> Glutaryl-CoA + Succinate (R13035, EC 2.8.3.-). Catalysed by glutaryl-CoA transferase: H3N35_13045.
- Glutaryl-CoA <=> Crotonoyl-CoA. Glutaryl-CoA + Electron-transferring flavoprotein <=> Crotonoyl-CoA + Reduced electron-transferring flavoprotein + CO2 (R02488, EC 1.3.8.6). Catalysed by glutaryl-CoA dehydrogenase: H3N35_24105.
- (R)-2-Hydroxyglutarate <=> 2-Oxoglutarate (R13036, EC 1.1.-.-). Catalysed by (R)-2-hydroxyglutarate dehydrogenase: H3N35_14320.
- trans-3-Hydroxycinnamate <=> trans-2,3-Dihydroxycinnamate. trans-3-Hydroxycinnamate + Oxygen + NADH + H+ <=> trans-2,3-Dihydroxycinnamate + H2O + NAD+ (R06787, EC 1.14.13.127). Catalysed by 3-(3-hydroxy-phenyl)propionate hydroxylase: H3N35_25790.
- 5-Carboxy-2-pentenoyl-CoA <=> (3S)-3-Hydroxyadipyl-CoA. 5-Carboxy-2-pentenoyl-CoA + H2O <=> (3S)-3-Hydroxyadipyl-CoA (R06942, EC 4.2.1.17). Catalysed by 3-hydroxyacyl-CoA dehydrogenase / enoyl-CoA hydratase / 3-hydroxybutyryl-CoA epimerase: fadJ, H3N35_08840; 3-hydroxyacyl-CoA dehydrogenase / enoyl-CoA hydratase / 3-hydroxybutyryl-CoA epimerase / enoyl-CoA isomerase: fadB.
- (3S)-3-Hydroxyadipyl-CoA <=> 3-Oxoadipyl-CoA. (3S)-3-Hydroxyadipyl-CoA + NAD+ <=> 3-Oxoadipyl-CoA + NADH + H+ (R06941, EC 1.1.1.35). Catalysed by 3-hydroxyacyl-CoA dehydrogenase / enoyl-CoA hydratase / 3-hydroxybutyryl-CoA epimerase: fadJ, H3N35_08840; 3-hydroxyacyl-CoA dehydrogenase / enoyl-CoA hydratase / 3-hydroxybutyryl-CoA epimerase / enoyl-CoA isomerase: fadB.
- 3-Oxoadipyl-CoA <=> Succinyl-CoA. Succinyl-CoA + Acetyl-CoA <=> CoA + 3-Oxoadipyl-CoA (R00829, EC 2.3.1.16). Catalysed by acetyl-CoA acyltransferase: fadI, fadA.
- Acetate <=> Acetyl-CoA. ATP + Acetate + CoA <=> AMP + Diphosphate + Acetyl-CoA (R00235, EC 6.2.1.1). Catalysed by acetyl-CoA synthetase: acs (H3N35_02745), acs (H3N35_05610).
- 10-Formyltetrahydrofolate <=> 5,10-Methenyltetrahydrofolate. 5,10-Methenyltetrahydrofolate + H2O <=> 10-Formyltetrahydrofolate + H+ (R01655, EC 3.5.4.9). Catalysed by methylenetetrahydrofolate dehydrogenase (NADP+) / methenyltetrahydrofolate cyclohydrolase: folD (H3N35_09375), folD (H3N35_25010).
- 5,10-Methenyltetrahydrofolate <=> 5,10-Methylenetetrahydrofolate. 5,10-Methylenetetrahydrofolate + NADP+ <=> 5,10-Methenyltetrahydrofolate + NADPH (R01220, EC 1.5.1.5). Catalysed by methylenetetrahydrofolate dehydrogenase (NADP+) / methenyltetrahydrofolate cyclohydrolase: folD.
- 5,10-Methylenetetrahydrofolate <=> 5-Methyltetrahydrofolate. 5-Methyltetrahydrofolate + NAD+ <=> 5,10-Methylenetetrahydrofolate + NADH + H+ (R07168, EC 1.5.1.54). Catalysed by methylenetetrahydrofolate reductase (NADH): metF (H3N35_03105).
- (2R)-3-Sulfolactate <=> 3-Sulfopyruvate. (2R)-3-Sulfolactate + NAD+ <=> 3-Sulfopyruvate + NADH + H+ (R07136, EC 1.1.1.37). Catalysed by malate dehydrogenase: mdh.
- L-Aspartate <=> 4-Phospho-L-aspartate. ATP + L-Aspartate <=> ADP + 4-Phospho-L-aspartate (R00480, EC 2.7.2.4). Catalysed by aspartate kinase: lysC (H3N35_14695), H3N35_22060; bifunctional aspartokinase / homoserine dehydrogenase 1: thrA (H3N35_04155); bifunctional aspartokinase / homoserine dehydrogenase 2: metL (H3N35_03100).
- 4-Phospho-L-aspartate <=> L-Aspartate 4-semialdehyde. L-Aspartate 4-semialdehyde + Orthophosphate + NADP+ <=> 4-Phospho-L-aspartate + NADPH + H+ (R02291, EC 1.2.1.11). Catalysed by aspartate-semialdehyde dehydrogenase: H3N35_09295.
- 5-Carboxymethyl-2-hydroxymuconate <=> 5-Carboxy-2-oxohept-3-enedioate (R04379, EC 5.3.3.10). Catalysed by 5-carboxymethyl-2-hydroxymuconate isomerase: H3N35_21495.
- D-Fructose 6-phosphate <=> D-Fructose 1,6-bisphosphate. ATP + D-Fructose 6-phosphate <=> ADP + D-Fructose 1,6-bisphosphate (R00756, EC 2.7.1.11). Catalysed by 6-phosphofructokinase 1: H3N35_15205.
- Oxaloacetate <=> Phosphoenolpyruvate. ATP + Oxaloacetate <=> ADP + Phosphoenolpyruvate + CO2 (R00341, EC 4.1.1.49). Catalysed by phosphoenolpyruvate carboxykinase (ATP): pckA (H3N35_26125).
- (S)-Malate <=> Pyruvate + CO2. (S)-Malate + NADP+ <=> Pyruvate + CO2 + NADPH + H+ (R00216, EC 1.1.1.40). Catalysed by malate dehydrogenase (oxaloacetate-decarboxylating)(NADP+): H3N35_02975.
- 3-(Methylthio)propanoyl-CoA <=> 3-(Methylthio)acryloyl-CoA. 3-(Methylthio)propanoyl-CoA + Acceptor <=> 3-(Methylthio)acryloyl-CoA + Reduced acceptor (R11130, EC 1.3.99.41). Catalysed by 3-(methylsulfanyl)propanoyl-CoA dehydrogenase: H3N35_02540, H3N35_17375, H3N35_21155.
- Nitrite <=> Ammonia. Ammonia + 3 NAD+ + 2 H2O <=> Nitrite + 3 NADH + 3 H+ (R00787, EC 1.7.1.15). Catalysed by nitrite reductase (NADH) large subunit: nirB (H3N35_25265); nitrite reductase (NADH) small subunit: nirD (H3N35_25270).
- Acetaldehyde <=> Acetate. Acetaldehyde + NADP+ + H2O <=> Acetate + NADPH + H+ (R00711, EC 1.2.1.-). Catalysed by aldehyde dehydrogenase: H3N35_11430.

This pathway is Microbial metabolism in diverse environments - Thalassomonas haliotis.
KEGG pathway that01120
Class: Pathway map
